370_genome (pavan-kumar-s/community_modelling): octanoyl-[acyl-carrier protein] biosynthesis (mitochondria, yeast)
Organism: an organism or community that the file does not name
25 reactions and 1 gene.

1. (3R)-3-Hydroxybutanoyl-[acyl-carrier-protein] hydro-lyase (rxn05330_c0), EC 2.3.1.86
   D-3-Hydroxyhexanoyl-[acp] <=> H2O + (2E)-Hexenoyl-[acp]  (cytosol)
   Genes: NODE_2_509040_499525

2. Hexanoyl-[acyl-carrier protein]:oxoacyl- and enoyl-reducing and thioester-hydrolysing) (rxn05357_c0), EC 2.3.1.86, 2.3.1.85
   H+ + NADPH + (2E)-Hexenoyl-[acp] => NADP + Hexanoyl-ACP  (cytosol)
   Genes: NODE_2_509040_499525

3. hexanoyl-[acyl-carrier protein]:malonyl-[acyl-carrier-protein] C-acyltransferase (decarboxylating) (rxn05350_c0), EC 2.3.1.86
   H+ + Hexanoyl-ACP + Malonyl-acyl-carrierprotein- => CO2 + 3-oxooctanoyl-acp + ACP  (cytosol)
   Genes: NODE_2_509040_499525

4. (3R)-3-Hydroxyoctanoyl-[acyl-carrier-protein]:NADP+ oxidoreductase (rxn05341_c0), EC 2.3.1.86
   NADP + (R)-3-Hydroxyoctanoyl-[acyl-carrier protein] <=> H+ + NADPH + 3-oxooctanoyl-acp  (cytosol)
   Genes: NODE_2_509040_499525

5. (3R)-3-Hydroxypalmitoyl-[acyl-carrier-protein] hydro-lyase (rxn05332_c0), EC 2.3.1.86
   R-3-hydroxypalmitoyl-acyl-carrierprotein- <=> H2O + (2E)-Hexadecenoyl-[acp]  (cytosol)
   Genes: NODE_2_509040_499525

6. Hexadecanoyl-[acyl-carrier protein:malonyl-CoA C-acyltransferase(decarboxylating, oxoacyl- and enoyl-reducing and thioester-hydrolysing) (rxn05354_c0), EC 2.3.1.86, 2.3.1.85
   H+ + NADPH + (2E)-Hexadecenoyl-[acp] => NADP + hexadecanoyl-acp  (cytosol)
   Genes: NODE_2_509040_499525

7. (3R)-3-Hydroxybutanoyl-[acyl-carrier-protein] hydro-lyase (rxn05334_c0), EC 2.3.1.86
   (R)-3-Hydroxyoctanoyl-[acyl-carrier protein] => H2O + (2E)-Octenoyl-[acp]  (cytosol)
   Genes: NODE_2_509040_499525

8. Octanoyl-[acyl-carrier protein]:malonyl-CoA C-acyltransferase(decarboxylating, oxoacyl- and enoyl-reducing and thioester-hydrolysing) (rxn05352_c0), EC 2.3.1.86, 2.3.1.85
   H+ + NADPH + (2E)-Octenoyl-[acp] => NADP + Octanoyl-ACP  (cytosol)
   Genes: NODE_2_509040_499525

9. Octanoyl-[acyl-carrier protein]:malonyl-[acyl-carrier-protein] C-acyltransferase (decarboxylating) (rxn05343_c0), EC 2.3.1.86
   H+ + Octanoyl-ACP + Malonyl-acyl-carrierprotein- => CO2 + 3-oxodecanoyl-acp + ACP  (cytosol)
   Genes: NODE_2_509040_499525

10. (3R)-3-Hydroxydecanoyl-[acyl-carrier-protein]:NADP+ oxidoreductase (rxn05338_c0), EC 2.3.1.86
   H+ + NADPH + 3-oxodecanoyl-acp => NADP + (R)-3-Hydroxydecanoyl-[acyl-carrier protein]  (cytosol)
   Genes: NODE_2_509040_499525

11. (3R)-3-Hydroxybutanoyl-[acyl-carrier-protein] hydro-lyase (rxn05333_c0), EC 2.3.1.86
   (R)-3-Hydroxydecanoyl-[acyl-carrier protein] <=> H2O + (2E)-Decenoyl-[acp]  (cytosol)
   Genes: NODE_2_509040_499525

12. Decanoyl-[acyl-carrier protein]:malonyl-CoA C-acyltransferase(decarboxylating, oxoacyl- and enoyl-reducing and thioester-hydrolysing) (rxn05356_c0), EC 2.3.1.86, 2.3.1.85
   H+ + NADPH + (2E)-Decenoyl-[acp] => NADP + Decanoyl-ACP  (cytosol)
   Genes: NODE_2_509040_499525

13. Decanoyl-[acyl-carrier protein]:malonyl-[acyl-carrier-protein] C-acyltransferase (decarboxylating) (rxn05348_c0), EC 2.3.1.86
   H+ + Decanoyl-ACP + Malonyl-acyl-carrierprotein- => CO2 + 3-oxododecanoyl-acp + ACP  (cytosol)
   Genes: NODE_2_509040_499525

14. (3R)-3-Hydroxydodecanoyl-[acyl-carrier-protein]:NADP+ oxidoreductase (rxn05340_c0), EC 2.3.1.86
   NADP + D-3-Hydroxydodecanoyl-[acp] <=> H+ + NADPH + 3-oxododecanoyl-acp  (cytosol)
   Genes: NODE_2_509040_499525

15. (3R)-3-Hydroxypalmitoyl-[acyl-carrier-protein] hydro-lyase (rxn05335_c0), EC 2.3.1.86
   HMA <=> H2O + (2E)-Tetradecenoyl-[acp]  (cytosol)
   Genes: NODE_2_509040_499525

16. Tetradecanoyl-[acyl-carrier protein]:malonyl-CoA C-acyltransferase(decarboxylating, oxoacyl- and enoyl-reducing and thioester-hydrolysing) (rxn05351_c0), EC 2.3.1.86, 2.3.1.85
   H+ + NADPH + (2E)-Tetradecenoyl-[acp] => NADP + Myristoyl-ACP  (cytosol)
   Genes: NODE_2_509040_499525

17. Tetradecanoyl-[acyl-carrier protein]:malonyl-[acyl-carrier-protein] C-acyltransferase (decarboxylating) (rxn05344_c0), EC 2.3.1.86
   H+ + Myristoyl-ACP + Malonyl-acyl-carrierprotein- => CO2 + 3-oxohexadecanoyl-acp + ACP  (cytosol)
   Genes: NODE_2_509040_499525

18. (3R)-3-Hydroxypalmitoyl-[acyl-carrier-protein]:NADP+ oxidoreductase (rxn05336_c0), EC 2.3.1.86
   NADP + R-3-hydroxypalmitoyl-acyl-carrierprotein- <=> H+ + NADPH + 3-oxohexadecanoyl-acp  (cytosol)
   Genes: NODE_2_509040_499525

19. (3R)-3-Hydroxyhexanoyl-[acyl-carrier-protein]:NADP+ oxidoreductase (rxn05337_c0), EC 2.3.1.86
   NADP + D-3-Hydroxyhexanoyl-[acp] <=> H+ + NADPH + 3-Oxohexanoyl-[acp]  (cytosol)
   Genes: NODE_2_509040_499525

20. (3R)-3-Hydroxybutanoyl-[acyl-carrier protein]:NADP+ oxidoreductase (rxn05339_c0), EC 2.3.1.86
   NADP + (R)-3-Hydroxybutanoyl-[acyl-carrier protein] <=> H+ + NADPH + Acetoacetyl-ACP  (cytosol)
   Genes: NODE_2_509040_499525

21. (3R)-3-Hydroxytetradecanoyl-[acyl-carrier-protein]:NADP+ oxidoreductase (rxn05342_c0), EC 2.3.1.86
   NADP + HMA <=> H+ + NADPH + 3-oxotetradecanoyl-acp  (cytosol)
   Genes: NODE_2_509040_499525

22. butyryl-[acyl-carrier protein]:malonyl-[acyl-carrier-protein] C-acyltransferase (decarboxylating) (rxn05346_c0), EC 2.3.1.86
   H+ + Butyryl-ACP + Malonyl-acyl-carrierprotein- => CO2 + 3-Oxohexanoyl-[acp] + ACP  (cytosol)
   Genes: NODE_2_509040_499525

23. Acyl-[acyl-carrier-protein]:malonyl-[acyl-carrier-protein] C-acyltransferase (decarboxylating) (rxn05347_c0), EC 2.3.1.86
   H+ + Malonyl-acyl-carrierprotein- + Acetyl-ACP => CO2 + Acetoacetyl-ACP + ACP  (cytosol)
   Genes: NODE_2_509040_499525

24. Dodecanoyl-[acyl-carrier protein]: malonyl-CoA C-acyltransferase(decarboxylating, oxoacyl- and enoyl-reducing and thioester-hydrolysing) (rxn05355_c0), EC 2.3.1.86, 2.3.1.85
   H+ + NADPH + (2E)-Dodecenoyl-[acp] => NADP + Dodecanoyl-ACP  (cytosol)
   Genes: NODE_2_509040_499525

25. dodecanoyl-[acyl-carrier-protein]:malonyl-[acyl-carrier-protein] C-acyltransferase (decarboxylating) (rxn05345_c0), EC 2.3.1.86
   H+ + Dodecanoyl-ACP + Malonyl-acyl-carrierprotein- => CO2 + 3-oxotetradecanoyl-acp + ACP  (cytosol)
   Genes: NODE_2_509040_499525